One subsystem of SRR9274842.asm1 (Gibbons-Lab/2021_microbiome_course_data), a genome-scale metabolic model of an organism or community that the file does not name: 21 reactions and 23 genes.
The model file names no subsystems; reactions are grouped by the subsystem or pathway that their identifiers have in BiGG, VMH, KEGG or MetaCyc, so a group may be only a fragment of its pathway.

1. GTP cyclohydrolase II
   GTP + 3 H2O => 2 5 Diamino 6 hydroxy 4 5 phosphoribosylamino pyrimidine + Formate + 2 H+ + Diphosphate  (cytosol)
   Genes: k141_294_20

2. ATP:GTP 3'-diphosphotransferase, EC 2.7.6.5
   ATP + GTP => AMP + Guanosine 3'-diphosphate 5'-triphosphate + H+  (cytosol)
   Genes: k141_364_230
   Rhea 22088, 22089; KEGG R00429; MetaNetX MNXR100457

3. 6-hydroxymethyl-dihydropterin pyrophosphokinase
   6-hydroxymethyl dihydropterin + ATP => 6-hydroxymethyl-dihydropterin pyrophosphate + AMP + H+  (cytosol)
   Genes: k141_105_290

4. Nucleotide phosphatase
   Nicotinate D-ribonucleoside + Phosphate <=> Nicotinate + Alpha-D-Ribose 1-phosphate + H+  (cytosol)
   Genes: k141_541_24

5. Purine-nucleoside phosphorylase
   Phosphate + N Ribosylnicotinamide <=> Nicotinamide + Alpha-D-Ribose 1-phosphate + H+  (cytosol)
   Genes: k141_541_24

6. Pantothenate synthase
   Beta-Alanine + ATP + (R)-Pantoate => AMP + (R)-Pantothenate + Diphosphate + H+  (cytosol)
   Genes: k141_491_57

7. Pantothenate kinase
   ATP + (R)-Pantothenate => D-4'-Phosphopantothenate + ADP + H+  (cytosol)
   Genes: k141_332_67

8. Phosphopantothenate-cysteine ligase
   D-4'-Phosphopantothenate + CTP + L-Cysteine => N-((R)-4-Phosphopantothenoyl)-L-cysteine + CMP + Diphosphate + H+  (cytosol)
   Genes: k141_491_66

9. Pyridoxal kinase
   ATP + Pyridoxal => ADP + Pyridoxal 5'-phosphate + H+  (cytosol)
   Genes: k141_446_152

10. Riboflavin kinase
   ATP + Riboflavin C17H20N4O6 => ADP + FMN C17H19N4O9P + H+  (cytosol)
   Genes: k141_181_118

11. FMN adenylyltransferase
   ATP + FMN C17H19N4O9P + H+ => FAD + Diphosphate  (cytosol)
   Genes: k141_181_118

12. Riboflavin synthase
   4-(1-D-Ribitylamino)-5-aminouracil + 3,4-dihydroxy-2-butanone 4-phosphate => 6,7-Dimethyl-8-(1-D-ribityl)lumazine + 2 H2O + Phosphate  (cytosol)
   Genes: k141_556_112

13. Staphyloferrin A Mediated Iron Acquisition
   Fe2+ + Staphyloferrin A <=> Iron bound extracellular staphyloferrin A  (extracellular space)
   Genes: k141_358_7

14. Staphyloferrin B Mediated Iron Acquisition
   Fe2+ + Staphyloferrin B <=> Iron bound extracellular staphyloferrin B  (extracellular space)
   Genes: k141_358_7

15. Superoxide dismutase
   2 Superoxide anion + 2 H+ => Hydrogen peroxide + O2  (cytosol)
   Genes: k141_48_29

16. Hydrogen peroxide reductase (thioredoxin), EC 1.11.1.15, 1.11.1.16
   Hydrogen peroxide + Reduced thioredoxin => 2 H2O + Oxidized thioredoxin  (cytosol)
   Genes: k141_185_45 or k141_364_205 or k141_464_64 or k141_553_41 or (k141_185_45 and k141_364_205) or (k141_185_45 and k141_464_64) or (k141_345_88 and k141_553_29) or (k141_364_205 and k141_464_64) or (k141_364_205 and k141_553_29) or (k141_553_29 and k141_553_41) or (k141_345_88 and k141_464_63 and k141_464_64) or (k141_364_205 and k141_464_63 and k141_464_64)
   MetaNetX MNXR104815

17. Glycine-cleavage complex
   GcvH N6-(lipoyl)lysine + Glycine + H+ => CO2 + S-Aminomethyldihydrolipoylprotein (gcvH)  (cytosol)
   Genes: k141_137_67 and k141_452_55

18. Glycine cleavage complex
   S-Aminomethyldihydrolipoylprotein (gcvH) + 5,6,7,8-Tetrahydrofolate => Dihydrolipolprotein (gcvH) + 5,10-Methylenetetrahydrofolate + Ammonium  (cytosol)
   Genes: k141_332_58 and k141_452_55

19. Glycine-cleavage complex
   Dihydrolipolprotein (gcvH) + NAD+ <=> GcvH N6-(lipoyl)lysine + H+ + NADH  (cytosol)
   Genes: k141_452_55

20. GcvH-L complex ADP ribosylation
   N-Lipoyl gcvh-L protein + NAD+ => N-Lipoyl ADP-ribose gcvh-L protein + Nicotinamide  (cytosol)

21. GcvH-L complex reverse ADP ribosylation
   N-Lipoyl ADP-ribose gcvh-L protein + H2O => ADPribose + N-Lipoyl gcvh-L protein + H+  (cytosol)
   Genes: k141_100_41

Genes: k141_181_118, k141_137_67, k141_452_55, k141_332_58, k141_100_41, k141_294_20, k141_364_230, k141_105_290, k141_541_24, k141_491_57, k141_332_67, k141_491_66, k141_446_152, k141_556_112, k141_358_7, k141_48_29, k141_185_45, k141_364_205, k141_464_64, k141_553_41, k141_345_88, k141_553_29, k141_464_63

Subsystem: Cofactor and Prosthetic Group Metabolism